Cardiolipin Biosynthesis CL(i-14:0/i-16:0/18:0/24:0) (SMP0569865)

Organism: Bos taurus
Category: Metabolite Pathway / Metabolic
Propagated by homology from SMP0446809

Description:
Cardiolipin (CL) is an important component of the inner mitochondrial membrane where it constitutes about 20% of the total lipid composition. It is essential for the optimal function of numerous enzymes that are involved in mitochondrial energy metabolism (Wikipedia). Cardiolipin biosynthesis occurs mainly in the mitochondria, but there also exists an alternative synthesis route for CDP-diacylglycerol that takes place in the endoplasmic reticulum. This second route may supplement this pathway. All membrane-localized enzymes are coloured dark green in the image. First, dihydroxyacetone phosphate (or glycerone phosphate) from glycolysis is used by the cytosolic enzyme glycerol-3-phosphate dehydrogenase [NAD(+)] to synthesize sn-glycerol 3-phosphate. Second, the mitochondrial outer membrane enzyme glycerol-3-phosphate acyltransferase esterifies an acyl-group to the sn-1 position of sn-glycerol 3-phosphate to form 1-acyl-sn-glycerol 3-phosphate (lysophosphatidic acid or LPA). Third, the enzyme 1-acyl-sn-glycerol-3-phosphate acyltransferase converts LPA into phosphatidic acid (PA or 1,2-diacyl-sn-glycerol 3-phosphate) by esterifying an acyl-group to the sn-2 position of the glycerol backbone. PA is then transferred to the inner mitochondrial membrane to continue cardiolipin synthesis. Fourth, magnesium-dependent phosphatidate cytidylyltransferase catalyzes the conversion of PA into CDP-diacylglycerol. Fifth, CDP-diacylglycerol--glycerol-3-phosphate 3-phosphatidyltransferase synthesizes phosphatidylglycerophosphate (PGP). Sixth, phosphatidylglycerophosphatase and protein-tyrosine phosphatase dephosphorylates PGP to form phosphatidylglycerol (PG). Last, cardiolipin synthase catalyzes the synthesis of cardiolipin by transferring a phosphatidyl group from a second CDP-diacylglycerol to PG. It requires a divalent metal cation cofactor.

Reactions among these elements:
1. Dihydroxyacetone phosphate + NADH => Glycerol 3-phosphate + NAD; catalysed by Glycerol-3-phosphate dehydrogenase [NAD(+)], cytoplasmic (GPD1)
2. Isotetradecanoyl-CoA + Glycerol 3-phosphate => Coenzyme A + LysoPA(i-14:0/0:0); catalysed by Glycerol-3-phosphate acyltransferase
3. LysoPA(i-14:0/0:0) + Isohexadecanoyl-CoA => PA(i-14:0/i-16:0) + Coenzyme A; catalysed by 1-Acyl-sn-glycerol-3-phosphate acyltransferase epsilon
4. Cytidine triphosphate + PA(i-14:0/i-16:0) => Pyrophosphate + CDP-DG(i-14:0/i-16:0); catalysed by Phosphatidate cytidylyltransferase 2
5. CDP-DG(i-14:0/i-16:0) + Glycerol 3-phosphate => PGP(i-14:0/i-16:0) + Cytidine monophosphate; catalysed by CDP-diacylglycerol--glycerol-3-phosphate 3-phosphatidyltransferase, mitochondrial

Proteins:
Glycerol-3-phosphate dehydrogenase [NAD(+)], cytoplasmic (GPD1, Q5EA88); Glycerol-3-phosphate dehydrogenase [NAD(+)], cytoplasmic (GPD1, Q2HJE6); Phosphatidate cytidylyltransferase 2 (CDS2, A0JNC1); CDP-diacylglycerol--glycerol-3-phosphate 3-phosphatidyltransferase, mitochondrial (PGS1, Q2KJ28); Glycerol-3-phosphate acyltransferase; 1-Acyl-sn-glycerol-3-phosphate acyltransferase epsilon; Phosphatidylglycerophosphatase and protein-tyrosine phosphatase 1; Cardiolipin synthase

Genes in the diagram:
GPAM, AGPAT4, PTPMT1, CRLS1

Metabolites:
CDP-DG(18:0/24:0); CDP-DG(i-14:0/i-16:0); Coenzyme A; Cytidine monophosphate; Cytidine triphosphate; Dihydroxyacetone phosphate; Glycerol 3-phosphate; Hydrogen Ion; Isohexadecanoyl-CoA; Isotetradecanoyl-CoA; LysoPA(i-14:0/0:0); NAD; NADH; PA(i-14:0/i-16:0); PG(16:0/16:0); PGP(i-14:0/i-16:0); Phosphate; Pyrophosphate; Water

References:
PMID 16305752, PMID 16276094, PMID 19393038